Transport, Outer Membrane in an organism or community that the file does not name
Subsystem of SRR9220043.asm1 (Gibbons-Lab/2021_microbiome_course_data), a genome-scale metabolic model of an organism or community that the file does not name. It holds 24 reactions.
The model file names no subsystems; reactions are grouped by the subsystem or pathway that their identifiers have in BiGG, VMH, KEGG or MetaCyc, so a group may be only a fragment of its pathway.

reaction | equation | compartment | EC | gene rule | PMID
1,4-alpha-D-glucan transport via diffusion (extracellular to periplasm) irreversible | 1,4-alpha-D-glucan [extracellular space] -> 1,4-alpha-D-glucan [periplasm] | several | 2.4.1.161 | - | -
2 5 diketo D gluconate transport via diffusion  extracellular to periplasm | 2,5-diketo-D-gluconate [extracellular space] <-> 2,5-diketo-D-gluconate [periplasm] | several | - | - | -
3OXOADPt LPAREN ex RPAREN | 3-Oxoadipate [extracellular space] <-> 3-Oxoadipate [periplasm] | several | - | - | -
Protocatechuate outher membrane transport | 3,4-Dihydroxybenzoate [extracellular space] <-> 3,4-Dihydroxybenzoate [periplasm] | several | - | - | -
4-Hydroxybenzoate transport (extracellular) | 4-Hydroxybenzoate [extracellular space] <-> 4-Hydroxybenzoate [periplasm] | several | - | - | -
4 Oxopentanoate transport via diffusion | 4 Oxopentanoate [extracellular space] <-> 4 Oxopentanoate [periplasm] | several | - | - | -
Adenosine transport via diffusion (extracellular to periplasm) | Adenosine [extracellular space] <-> Adenosine [periplasm] | several | - | - | -
Benzyl alcohol transport via diffusion (extraorganism to periplasm) | Benzyl alcohol [periplasm] <-> Benzyl alcohol [extracellular space] | several | - | - | -
Co transport via diffusion (extracellular to periplasm) | Carbon monoxide [extracellular space] <-> Carbon monoxide [periplasm] | several | - | none (spontaneous) | -
Creatine transport via diffusion  extracellular to periplasm | Creatine cytosol [extracellular space] <-> Creatine cytosol [periplasm] | several | - | - | -
Creatinine transport via diffusion  extracellular to periplasm | Creatinine [extracellular space] <-> Creatinine [periplasm] | several | - | - | -
Ferric-dicitrate transport via ton system (extracellular) | Fe(III)dicitrate [extracellular space] + H+ [periplasm] -> Fe(III)dicitrate [periplasm] + H+ [cytosol] | several | - | - | -
Fe-enterobactin transport via ton system (extracellular) | Fe-enterobactin [extracellular space] + H+ [periplasm] -> Fe-enterobactin [periplasm] + H+ [cytosol] | several | - | - | -
Glutarate transport via diffusion  extracellular to periplasm | Glutarate [extracellular space] <-> Glutarate [periplasm] | several | - | - | -
Bicarbonate transport via diffusion (extracellular to periplasm) | Bicarbonate [extracellular space] <-> Bicarbonate [periplasm] | several | - | - | -
MaltoseMaltotriose transport via diffusion (extracellular to periplasm) irreversible | Maltose [extracellular space] -> Maltose [periplasm] | several | - | - | -
Phenylethanol transport difusion | Phenylethyl alcohol [extracellular space] <-> Phenylethyl alcohol [periplasm] | several | - | - | -
R 3 Hydroxy acid transport diffusion C100  extracellular to periplasm | 3 hydroxydecanoic acid [periplasm] <-> 3 hydroxydecanoic acid [extracellular space] | several | - | - | -
R 3 Hydroxy acid transport diffusion C101  extracellular to periplasm | 3 Hydroxy 4Z decenic acid [periplasm] <-> 3 Hydroxy 4Z decenic acid [extracellular space] | several | - | - | -
R 3 Hydroxy acid transport diffusion C140  extracellularperiplasm | 3 Hydroxytetradecanoic acid [periplasm] <-> 3 Hydroxytetradecanoic acid [extracellular space] | several | - | - | -
R 3 Hydroxy acid transport diffusion C80  extracellular to periplasm | 3 hydroxyoctanoic acid [periplasm] <-> 3 hydroxyoctanoic acid [extracellular space] | several | - | - | -
Salmochelin S4 Fe III transport via ton system extracellular | H+ [periplasm] + Salmochelin-S4-Fe-III [extracellular space] -> H+ [cytosol] + Salmochelin-S4-Fe-III [periplasm] | several | - | - | -
Trinitrotoluene transport via diffusion  extracellular to periplasm  irreversible | 2 4 6 Trinitrotoluene [extracellular space] -> 2 4 6 Trinitrotoluene [periplasm] | several | - | - | -
Uridine transport via diffusion (extracellular to periplasm) | Uridine [extracellular space] <-> Uridine [periplasm] | several | - | - | -